One subsystem of KBase model GCF_000238255.3, a genome-scale metabolic model of Pseudoalteromonas spongiae UST010723-006: 12 reactions and 8 genes.
The model file names no subsystems; reactions are grouped by the subsystem or pathway that their identifiers have in BiGG, VMH, KEGG or MetaCyc, so a group may be only a fragment of its pathway.

1. dimethyallyl diphosphate:NADP+ oxidoreductase, EC 1.17.1.2
   NADPH + H+ + 1-Hydroxy-2-methyl-2-butenyl 4-diphosphate => H2O + NADP + DMAPP  (cytosol)
   Genes: PSPO_RS04340

2. Dimethylallyl-diphosphate:isopentenyl-diphosphate, EC 2.5.1.1
   Isopentenyldiphosphate + DMAPP => PPi + H+ + Geranyldiphosphate  (cytosol)
   Genes: PSPO_RS02920 and PSPO_RS10270

3. Geranyl-diphosphate:isopentenyl-diphosphate geranyltrans-transferase, EC 2.5.1.10
   Isopentenyldiphosphate + Geranyldiphosphate => PPi + H+ + Farnesyldiphosphate  (cytosol)
   Genes: PSPO_RS02920 and PSPO_RS10270

4. trans,trans-Farnesyl-diphosphate:isopentenyl-diphosphate farnesyltranstransferase, EC 2.5.1.29
   Isopentenyldiphosphate + Farnesyldiphosphate => PPi + H+ + Geranylgeranyl diphosphate  (cytosol)
   Genes: PSPO_RS02920

5. Undecaprenyl diphosphate synthase, EC 2.5.1.31
   8 Isopentenyldiphosphate + Farnesyldiphosphate <=> 8 PPi + 8 H+ + Bactoprenyl diphosphate  (cytosol)
   Genes: PSPO_RS09405

6. 1-Deoxy-D-xylulose-5-phosphate isomeroreductase, EC 1.1.1.267
   NADP + 2-C-methyl-D-erythritol4-phosphate <=> NADPH + H+ + 1-deoxy-D-xylulose5-phosphate  (cytosol)
   Genes: PSPO_RS09395

7. 1-hydroxy-2-methyl-2-(E)-butenyl 4-diphosphate reductase (dmpp), EC 1.17.1.2
   NADH + H+ + 1-Hydroxy-2-methyl-2-butenyl 4-diphosphate => H2O + NAD + DMAPP  (cytosol)
   Genes: PSPO_RS04340

8. isopentenyl-diphosphate:NAD+ oxidoreductase, EC 1.17.1.2
   NADH + H+ + 1-Hydroxy-2-methyl-2-butenyl 4-diphosphate => H2O + NAD + Isopentenyldiphosphate  (cytosol)
   Genes: PSPO_RS04340

9. CTP: 2-C-Methyl-D-erythritol 4-phosphate cytidylyltransferase, EC 2.7.7.60
   CTP + 2-C-methyl-D-erythritol4-phosphate <=> PPi + 4--cytidine5-diphospho-2-C-methyl-D-erythritol  (cytosol)
   Genes: PSPO_RS02885

10. ATP:4-(Cytidine 5'-diphospho)-2-C-methyl-D-erythritol 2-phosphotransferase, EC 2.7.1.148
   ATP + 4--cytidine5-diphospho-2-C-methyl-D-erythritol <=> ADP + H+ + 2-phospho-4--cytidine5-diphospho-2-C-methyl-D-erythritol  (cytosol)
   Genes: PSPO_RS18580

11. 2-Phospho-4-(cytidine 5'-diphospho)-2-C-methyl-D-erythritol CMP-lyase (cyclizing), EC 4.6.1.12
   2-phospho-4--cytidine5-diphospho-2-C-methyl-D-erythritol <=> CMP + 2-C-methyl-D-erythritol2-4-cyclodiphosphate  (cytosol)
   Genes: PSPO_RS02890

12. isopentenyl-diphosphate:NAD(P)+ oxidoreductase, EC 1.17.1.2
   NADPH + H+ + 1-Hydroxy-2-methyl-2-butenyl 4-diphosphate => H2O + NADP + Isopentenyldiphosphate  (cytosol)
   Genes: PSPO_RS04340

Subsystem: Terpenoid backbone biosynthesis